One subsystem of Path2Models BMID000000142621, a genome-scale metabolic model of Thermacetogenium phaeum (strain ATCC BAA-254 / DSM 12270 / PB): 4 reactions and 4 genes.
The model assigns no subsystems; reactions are grouped by the KEGG pathway of their KEGG reaction, so a group may be only a fragment of its pathway. Arrows are two-way because the pipeline did not curate directions.

1. S-adenosylmethioninamine:spermidine 3-aminopropyltransferase, EC 2.5.1.16, 2.5.1.22
   H(+) + 5'-S-methyl-5'-thioadenosine + spermine(4+) <-> spermidine(3+) + S-adenosylmethioninaminium  (intracellular)
   Genes: Tph_c09810 or Tph_c14600 or Tph_c15030
   KEGG R02869

2. S-adenosylmethioninamine:putrescine 3-aminopropyltransferase, EC 2.5.1.16
   H(+) + spermidine(3+) + 5'-S-methyl-5'-thioadenosine <-> putrescine + S-adenosylmethioninaminium  (intracellular)
   Genes: Tph_c09810 or Tph_c14600 or Tph_c15030
   KEGG R01920

3. S-adenosylmethioninamine:cadaverine 3-aminopropyltransferase, EC 2.5.1.16
   H(+) + 5'-S-methyl-5'-thioadenosine + aminopropylcadaverine <-> S-adenosylmethioninaminium + cadaverine  (intracellular)
   Genes: Tph_c09810 or Tph_c14600 or Tph_c15030
   KEGG R08359

4. Isocitrate:NADP+ oxidoreductase (decarboxylating), EC 1.1.1.42
   CO(2) + 2-oxoglutarate + NADPH <-> NADP(+) + isocitrate(3-)  (intracellular)
   Genes: Tph_c09030
   KEGG R00267

Genes: Tph_c09810, Tph_c14600, Tph_c15030, Tph_c09030

Subsystem: Glutathione metabolism